Cell wall in an organism or community that the file does not name
Subsystem of B_bin.31 (SizheQiu/OralMicroIX), a genome-scale metabolic model of an organism or community that the file does not name. It holds 8 reactions and 4 genes.
The model file names no subsystems; reactions are grouped by the subsystem or pathway that their identifiers have in BiGG, VMH, KEGG or MetaCyc, so a group may be only a fragment of its pathway.

- 2400 CDPglycerol + Diglucosyl 1 2 diacylglycerol + 2400 UDPglucose → 2400 CMP + 4800 H+ + Lipoteichoic acid n24 linked glucose substituted + 2400 UDP in the cytosol. Lipoteichoic acid synthesis  n24   linked  glucose substituted, no gene assigned.
- 2400 CDPglycerol + Diglucosyl 1 2 diacylglycerol + 2400 UDP-N-acetyl-D-glucosamine → 2400 CMP + 4800 H+ + Lipoteichoic acid n24 linked N acetyl D glucosamine + 2400 UDP in the cytosol. Lipoteichoic acid synthesis  n24   linked  N acetylglucosamine substituted, no gene assigned.
- 2400 D-Alanine + 2400 ATP + 2400 CDPglycerol + Diglucosyl 1 2 diacylglycerol + 2400 H2O → 2400 AMP + 2400 CMP + 4800 H+ + Lipoteichoic acid n24 linked D alanine substituted + 2400 Diphosphate in the cytosol. Lipoteichoic acid synthesis  n24   unliked  D alanine substituted, encoded by k141_3283842_length_11199_cov_13_9483_2 and k141_3283842_length_11199_cov_13_9483_4 and k141_3283842_length_11199_cov_13_9483_5 and k141_3283842_length_11199_cov_13_9483_6.
- 2400 CDPglycerol + Diglucosyl 1 2 diacylglycerol → 2400 CMP + 2400 H+ + Lipoteichoic acid n24 linked unsubstituted in the cytosol. Lipoteichoic acid synthesis  n24   linked  unsubstituted, no gene assigned.
- Undecaprenyl-diphospho-N-acetylmuramoyl-(N-acetylglucosamine)-L-ala-D-glu-meso-2,6-diaminopimeloyl-D-ala-D-ala → H+ + Peptidoglycan subunit of Bacillus subtilis + Undecaprenyl diphosphate in the cytosol. Peptidoglycan subunit synthesis, no gene assigned.
- 45 CDPglycerol + UDP-N-acetyl-D-glucosamine + UDP-N-acetyl-D-mannosamine → 45 CMP + Glycerol teichoic acid n45 unlinked unsubstituted + 46 H+ + UDP + UMP in the cytosol. Glycerol teichoic acid  n45   unlinked  unsubstituted, no gene assigned.
- 45 D-Alanine + 45 ATP + 45 CDPglycerol + 45 H2O + UDP-N-acetyl-D-glucosamine + UDP-N-acetyl-D-mannosamine → 45 AMP + 45 CMP + Glycerol teichoic acid n45 unlinked D ala substituted + 91 H+ + 45 Diphosphate + UDP + UMP in the cytosol. Glycerol teichoic acid  n45   unlinked  D ala substituted, encoded by k141_3283842_length_11199_cov_13_9483_2 and k141_3283842_length_11199_cov_13_9483_4 and k141_3283842_length_11199_cov_13_9483_5 and k141_3283842_length_11199_cov_13_9483_6.
- 45 CDPglycerol + H2O + UDP-N-acetyl-D-glucosamine + UDP-N-acetyl-D-mannosamine + 45 UDPglucose → 45 CMP + Glycerol teichoic acid n45 unlinked glucose substituted + 91 H+ + 46 UDP + UMP in the cytosol. Glycerol teichoic acid  n45   unlinked  glucose substituted, no gene assigned.